One subsystem of Generated by homology with MetaCyc database (JunGeng/Microbiota-D3), a genome-scale metabolic model of Hoylesella buccalis ATCC 35310: 4 reactions and 4 genes.

1. GDP-D-mannose pyrophosphorylase;mannose-1-phosphate-guanyltransferase;mannose-1-phosphate guanylyltransferase, EC 2.7.7.13
   GTP + alpha-D-mannose 1-phosphate + H+ => GDP-alpha-D-mannose + diphosphate  (system)
   Genes: WP_004347744.1 or WP_155813642.1

2. phosphomannomutase;phosphomannose mutase, EC 5.4.2.8
   alpha-D-mannose 1-phosphate <=> D-mannose-6-phosphate  (system)
   Genes: WP_004347415.1

3. phosphomannose isomerase;mannose-6-phosphate isomerase, EC 5.3.1.8
   D-mannose-6-phosphate <=> beta-D-fructofuranose 6-phosphate  (system)
   Genes: WP_155813642.1

4. phosphohexose isomerase;phosphoglucose isomerase;glucose-6-phosphate isomerase;Glucose-6-phosphate isomerase;glucose 6-phosphate isomerase, EC 5.3.1.9
   D-glucose-6-phosphate <=> beta-D-fructofuranose 6-phosphate  (system)
   Genes: WP_004349360.1

Genes: WP_004347744.1, WP_155813642.1, WP_004347415.1, WP_004349360.1

Subsystem: GDP-mannose biosynthesis